One subsystem of L_lactis_NZ9000 (DriesClose/Validation-PaRMMoSaHN), a genome-scale metabolic model of an organism or community that the file does not name: 3 reactions and 1 gene.

- S-Adenosyl-L-methionine + Demethylphylloquinone -> H+ + S-Adenosyl-homocysteine + Vitamin K1 in the cytosol. rxn04674 (EC 2.1.1.163), encoded by KDHFCO_03975.
- S-Adenosyl-L-methionine + 2-Demethylmenaquinol 8 -> H+ + S-Adenosyl-homocysteine + Menaquinol 8 in the cytosol. S-adenosylmethione:2-demthylmenaquinole methyltransferase (menaquinone 8) (EC 2.1.1.163), encoded by KDHFCO_03975.
- S-Adenosyl-L-methionine + 2-[(2E,6E,10E,14E,18E)-3,7,11,15,19,23-hexamethyltetracosa-2,6,10,14,18,22-hexaen-1-yl]naphthalene-1,4-diol -> H+ + S-Adenosyl-homocysteine + Menaquinol6 in the cytosol. RXN-9220 (EC 2.1.1.163), encoded by KDHFCO_03975.

Subsystem: menaquinol-9 biosynthesis